Gut microbiome atlas model msp_1263c: Transport
Organism: Prevotella sp. UBA641 (metagenomic species pangenome msp_1263c)
157 reactions.
The model file names no subsystems; reactions are grouped by the subsystem or pathway that their identifiers have in BiGG, VMH, KEGG or MetaCyc, so a group may be only a fragment of its pathway.

reaction | equation | compartment | EC | gene rule | PMID
t_Cl | Cl- [boundary] <=> Cl- [cytosol] | several | - | - | -
t_Sulfate | Sulfate [boundary] <=> Sulfate [cytosol] | several | - | - | -
t_Cu2+ | Cu2+ [boundary] <=> Cu2+ [cytosol] | several | - | - | -
t_Mg | Mg [boundary] <=> Mg [cytosol] | several | - | - | -
t_Ca2+ | Ca2+ [boundary] <=> Ca2+ [cytosol] | several | - | - | -
t_NH3 | NH3 [boundary] <=> NH3 [cytosol] | several | - | - | -
t_H2O | H2O [boundary] <=> H2O [cytosol] | several | - | - | -
t_Biomass | Biomass [boundary] <=> Biomass [cytosol] | several | - | - | -
t_Butyrate | Butyrate [boundary] <=> Butyrate [cytosol] | several | - | - | -
t_D-Lactate | D-Lactate [boundary] <=> D-Lactate [cytosol] | several | - | - | -
t_Formate | Formate [boundary] <=> Formate [cytosol] | several | - | - | -
t_H2 | H2 [boundary] <=> H2 [cytosol] | several | - | - | -
t_Phosphate | Phosphate [boundary] <=> Phosphate [cytosol] | several | - | - | -
t_Propionate | Propionate [boundary] <=> Propionate [cytosol] | several | - | - | -
t_O2 | O2 [boundary] <=> O2 [cytosol] | several | - | - | -
t_D-Glucose | D-Glucose [boundary] <=> D-Glucose [cytosol] | several | - | - | -
t_CO2 | CO2 [boundary] <=> CO2 [cytosol] | several | - | - | -
t_Acetate | Acetate [boundary] <=> Acetate [cytosol] | several | - | - | -
t_Succinate | Succinate [boundary] <=> Succinate [cytosol] | several | - | - | -
t_(S,S)-2,3-Butanediol | (S,S)-2,3-Butanediol [boundary] <=> (S,S)-2,3-Butanediol [cytosol] | several | - | - | -
t_BDOH | BDOH [boundary] <=> BDOH [cytosol] | several | - | - | -
t_H2S | H2S [boundary] <=> H2S [cytosol] | several | - | - | -
t_Fe2 | Fe2+ [boundary] <=> Fe2+ [cytosol] | several | - | - | -
t_fe3 | fe3 [boundary] <=> fe3 [cytosol] | several | - | - | -
t_Acetaldehyde | Acetaldehyde [boundary] <=> Acetaldehyde [cytosol] | several | - | - | -
t_Adenosine | Adenosine [boundary] <=> Adenosine [cytosol] | several | - | - | -
t_AMP | AMP [boundary] <=> AMP [cytosol] | several | - | - | -
t_Amylotriose | Amylotriose [boundary] <=> Amylotriose [cytosol] | several | - | - | -
t_BIOT | BIOT [boundary] <=> BIOT [cytosol] | several | - | - | -
t_Choline | Choline [boundary] <=> Choline [cytosol] | several | - | - | -
t_Cytidine | Cytidine [boundary] <=> Cytidine [cytosol] | several | - | - | -
t_Cytosine | Cytosine [boundary] <=> Cytosine [cytosol] | several | - | - | -
t_DAlanine | D-Alanine [boundary] <=> D-Alanine [cytosol] | several | - | - | -
t_Deoxyadenosine | Deoxyadenosine [boundary] <=> Deoxyadenosine [cytosol] | several | - | - | -
t_Deoxycytidine | Deoxycytidine [boundary] <=> Deoxycytidine [cytosol] | several | - | - | -
t_Deoxyguanosine | Deoxyguanosine [boundary] <=> Deoxyguanosine [cytosol] | several | - | - | -
t_Deoxyinosine | Deoxyinosine [boundary] <=> Deoxyinosine [cytosol] | several | - | - | -
t_Deoxyuridine | Deoxyuridine [boundary] <=> Deoxyuridine [cytosol] | several | - | - | -
t_DRibose | D-Ribose [boundary] <=> D-Ribose [cytosol] | several | - | - | -
t_DSerine | D-Serine [boundary] <=> D-Serine [cytosol] | several | - | - | -
t_GLUM | GLUM [boundary] <=> GLUM [cytosol] | several | - | - | -
t_Glycerol | Glycerol [boundary] <=> Glycerol [cytosol] | several | - | - | -
t_GSH | GSH [boundary] <=> GSH [cytosol] | several | - | - | -
t_Guanine | Guanine [boundary] <=> Guanine [cytosol] | several | - | - | -
t_H2S2O3 | H2S2O3 [boundary] <=> H2S2O3 [cytosol] | several | - | - | -
t_Heme | Heme [boundary] <=> Heme [cytosol] | several | - | - | -
t_Homocysteine | Homocysteine [boundary] <=> Homocysteine [cytosol] | several | - | - | -
t_HYXN | HYXN [boundary] <=> HYXN [cytosol] | several | - | - | -
t_Inosine | Inosine [boundary] <=> Inosine [cytosol] | several | - | - | -
t_LACT | LACT [boundary] <=> LACT [cytosol] | several | - | - | -
t_LAlanine | L-Alanine [boundary] <=> L-Alanine [cytosol] | several | - | - | -
t_LArabinose | L-Arabinose [boundary] <=> L-Arabinose [cytosol] | several | - | - | -
t_LArginine | L-Arginine [boundary] <=> L-Arginine [cytosol] | several | - | - | -
t_LAsparagine | L-Asparagine [boundary] <=> L-Asparagine [cytosol] | several | - | - | -
t_LAspartate | L-Aspartate [boundary] <=> L-Aspartate [cytosol] | several | - | - | -
t_LCysteine | L-Cysteine [boundary] <=> L-Cysteine [cytosol] | several | - | - | -
t_LGlutamate | L-Glutamate [boundary] <=> L-Glutamate [cytosol] | several | - | - | -
t_LGlutamine | L-Glutamine [boundary] <=> L-Glutamine [cytosol] | several | - | - | -
t_LHistidine | L-Histidine [boundary] <=> L-Histidine [cytosol] | several | - | - | -
t_LInositol | L-Inositol [boundary] <=> L-Inositol [cytosol] | several | - | - | -
t_LIsoleucine | L-Isoleucine [boundary] <=> L-Isoleucine [cytosol] | several | - | - | -
t_LLeucine | L-Leucine [boundary] <=> L-Leucine [cytosol] | several | - | - | -
t_LLysine | L-Lysine [boundary] <=> L-Lysine [cytosol] | several | - | - | -
t_LMethionine | L-Methionine [boundary] <=> L-Methionine [cytosol] | several | - | - | -
t_LPhenylalanine | L-Phenylalanine [boundary] <=> L-Phenylalanine [cytosol] | several | - | - | -
t_LThreonine | L-Threonine [boundary] <=> L-Threonine [cytosol] | several | - | - | -
t_LTryptophan | L-Tryptophan [boundary] <=> L-Tryptophan [cytosol] | several | - | - | -
t_LTyrosine | L-Tyrosine [boundary] <=> L-Tyrosine [cytosol] | several | - | - | -
t_LValine | L-Valine [boundary] <=> L-Valine [cytosol] | several | - | - | -
t_Maltose | Maltose [boundary] <=> Maltose [cytosol] | several | - | - | -
t_Niacin | Niacin [boundary] <=> Niacin [cytosol] | several | - | - | -
t_Ornithine | Ornithine [boundary] <=> Ornithine [cytosol] | several | - | - | -
t_PPi | PPi [boundary] <=> PPi [cytosol] | several | - | - | -
t_Pyridoxol | Pyridoxol [boundary] <=> Pyridoxol [cytosol] | several | - | - | -
t_XAN | XAN [boundary] <=> XAN [cytosol] | several | - | - | -
t_(R)3Hydroxybutanoate | (R)-3-Hydroxybutanoate [boundary] <=> (R)-3-Hydroxybutanoate [cytosol] | several | - | - | -
t_5Deoxyadenosine | 5'-Deoxyadenosine [boundary] <=> 5'-Deoxyadenosine [cytosol] | several | - | - | -
t_Acetoacetate | Acetoacetate [boundary] <=> Acetoacetate [cytosol] | several | - | - | -
t_Citrate | Citrate [boundary] <=> Citrate [cytosol] | several | - | - | -
t_CysGly | Cys-Gly [boundary] <=> Cys-Gly [cytosol] | several | - | - | -
t_Glycine | Glycine [boundary] <=> Glycine [cytosol] | several | - | - | -
t_Glycolaldehyde | Glycolaldehyde [boundary] <=> Glycolaldehyde [cytosol] | several | - | - | -
t_LProline | L-Proline [boundary] <=> L-Proline [cytosol] | several | - | - | -
t_Maltohexaose | Maltohexaose [boundary] <=> Maltohexaose [cytosol] | several | - | - | -
t_Methanol | Methanol [boundary] <=> Methanol [cytosol] | several | - | - | -
t_NAcetylDglucosamine | N-Acetyl-D-glucosamine [boundary] <=> N-Acetyl-D-glucosamine [cytosol] | several | - | - | -
t_PM | PM [boundary] <=> PM [cytosol] | several | - | - | -
t_Putrescine | Putrescine [boundary] <=> Putrescine [cytosol] | several | - | - | -
t_Pyridoxal | Pyridoxal [boundary] <=> Pyridoxal [cytosol] | several | - | - | -
t_Riboflavin | Riboflavin [boundary] <=> Riboflavin [cytosol] | several | - | - | -
t_Sorbitol | Sorbitol [boundary] <=> Sorbitol [cytosol] | several | - | - | -
t_Spermidine | Spermidine [boundary] <=> Spermidine [cytosol] | several | - | - | -
t_Sucrose | Sucrose [boundary] <=> Sucrose [cytosol] | several | - | - | -
t_Taurine | Taurine [boundary] <=> Taurine [cytosol] | several | - | - | -
t_Thiamin | Thiamin [boundary] <=> Thiamin [cytosol] | several | - | - | -
t_Thymidine | Thymidine [boundary] <=> Thymidine [cytosol] | several | - | - | -
t_Thyminose | Thyminose [boundary] <=> Thyminose [cytosol] | several | - | - | -
t_TRHL | TRHL [boundary] <=> TRHL [cytosol] | several | - | - | -
t_Tyramine | Tyramine [boundary] <=> Tyramine [cytosol] | several | - | - | -
t_Uracil | Uracil [boundary] <=> Uracil [cytosol] | several | - | - | -
t_Uridine | Uridine [boundary] <=> Uridine [cytosol] | several | - | - | -
t_Mn2+ | Mn2+ [boundary] <=> Mn2+ [cytosol] | several | - | - | -
t_Formaldehyde | Formaldehyde [boundary] <=> Formaldehyde [cytosol] | several | - | - | -
t_Fumarate | Fumarate [boundary] <=> Fumarate [cytosol] | several | - | - | -
t_Oxidized glutathione | Oxidized glutathione [boundary] <=> Oxidized glutathione [cytosol] | several | - | - | -
t_Adenine | Adenine [boundary] <=> Adenine [cytosol] | several | - | - | -
t_Nicotinamide | Nicotinamide [boundary] <=> Nicotinamide [cytosol] | several | - | - | -
t_Co2+ | Co2+ [boundary] <=> Co2+ [cytosol] | several | - | - | -
t_D-Glutamate | D-Glutamate [boundary] <=> D-Glutamate [cytosol] | several | - | - | -
t_Chorismate | Chorismate [boundary] <=> Chorismate [cytosol] | several | - | - | -
t_Folate | Folate [boundary] <=> Folate [cytosol] | several | - | - | -
t_N-Acetyl-D-mannosamine | N-Acetyl-D-mannosamine [boundary] <=> N-Acetyl-D-mannosamine [cytosol] | several | - | - | -
t_Siroheme | Siroheme [boundary] <=> Siroheme [cytosol] | several | - | - | -
t_Selenate | Selenate [boundary] <=> Selenate [cytosol] | several | - | - | -
t_Menaquinone 7 | Menaquinone 7 [boundary] <=> Menaquinone 7 [cytosol] | several | - | - | -
NADH dehydrogenase (menaquinone-7 & 4 protons) | NADH [cytosol] + 5 H+ [cytosol] + Menaquinone 7 [cytosol] => NAD [cytosol] + mql7 [cytosol] + 4 H+ [extracellularC] | several | 1.6.5.3 | - | -
NADH dehydrogenase (Menaquinone 7 & 2 protons) | NADH [cytosol] + 3 H+ [cytosol] + Menaquinone 7 [cytosol] => NAD [cytosol] + mql7 [cytosol] + 2 H+ [extracellularC] | several | - | - | -
t_2-Demethylmenaquinone 8 | 2-Demethylmenaquinone 8 [boundary] <=> 2-Demethylmenaquinone 8 [cytosol] | several | - | - | -
NADH dehydrogenase (demethylmenaquinone-8 & 3 protons) (periplasm) | NADH [cytosol] + 2-Demethylmenaquinone 8 [cytosol] + H+ [extracellularC] => NAD [cytosol] + 2-Demethylmenaquinol 8 [cytosol] | several | 1.6.5.3 | - | -
NADH dehydrogenase (demethylmenaquinone-8 & 2.8 protons) | NADH [cytosol] + 3.8 H+ [cytosol] + 2-Demethylmenaquinone 8 [cytosol] => NAD [cytosol] + 2-Demethylmenaquinol 8 [cytosol] + 2.8 H+ [extracellularC] | several | 1.6.5.3 | - | -
t_Menaquinone 8 | Menaquinone 8 [boundary] <=> Menaquinone 8 [cytosol] | several | - | - | -
NADH dehydrogenase (menaquinone-8 & 3 protons) (periplasm) | NADH [cytosol] + 4 H+ [cytosol] + Menaquinone 8 [cytosol] => NAD [cytosol] + Menaquinol 8 [cytosol] + 3 H+ [extracellularC] | several | 1.6.5.3 | - | -
NADH dehydrogenase (menaquinone-8 & 2 protons) | NADH [cytosol] + 3 H+ [cytosol] + Menaquinone 8 [cytosol] => NAD [cytosol] + Menaquinol 8 [cytosol] + 2 H+ [extracellularC] | several | 1.6.5.3 | - | -
t_Ubiquinone-8 | Ubiquinone-8 [boundary] <=> Ubiquinone-8 [cytosol] | several | - | - | -
t_2-Oxobutyrate | 2-Oxobutyrate [boundary] <=> 2-Oxobutyrate [cytosol] | several | - | - | -
t_3MOP | 3MOP [boundary] <=> 3MOP [cytosol] | several | - | - | -
t_ABEE | ABEE [boundary] <=> ABEE [cytosol] | several | - | - | -
t_Neu5Ac | Neu5Ac [boundary] <=> Neu5Ac [cytosol] | several | - | - | -
t_Glycerol-3-phosphate | Glycerol-3-phosphate [boundary] <=> Glycerol-3-phosphate [cytosol] | several | - | - | -
t_H+ | H+ [boundary] <=> H+ [cytosol] | several | - | - | -
t_indol | indol [boundary] <=> indol [cytosol] | several | - | - | -
t_Nicotinamide ribonucleotide | Nicotinamide ribonucleotide [boundary] <=> Nicotinamide ribonucleotide [cytosol] | several | - | - | -
t_PAN | PAN [boundary] <=> PAN [cytosol] | several | - | - | -
t_Pyridoxal phosphate | Pyridoxal phosphate [boundary] <=> Pyridoxal phosphate [cytosol] | several | - | - | -
t_Zn2+ | Zn2+ [boundary] <=> Zn2+ [cytosol] | several | - | - | -
t_1,2-Diacyl-sn-glycerol dioctadecanoyl | 1,2-Diacyl-sn-glycerol dioctadecanoyl [boundary] <=> 1,2-Diacyl-sn-glycerol dioctadecanoyl [cytosol] | several | - | - | -
t_meso-2,6-Diaminopimelate | meso-2,6-Diaminopimelate [boundary] <=> meso-2,6-Diaminopimelate [cytosol] | several | - | - | -
t_L-Serine | L-Serine [boundary] <=> L-Serine [cytosol] | several | - | - | -
t_D-Fructose | D-Fructose [boundary] <=> D-Fructose [cytosol] | several | - | - | -
t_D-Mannose | D-Mannose [boundary] <=> D-Mannose [cytosol] | several | - | - | -
t_Cholesterol | Cholesterol [boundary] <=> Cholesterol [cytosol] | several | - | - | -
t_beta D-Galactose | beta D-Galactose [boundary] <=> beta D-Galactose [cytosol] | several | - | - | -
t_L-Fucose | L-Fucose [boundary] <=> L-Fucose [cytosol] | several | - | - | -
t_Arabinan | Arabinan [boundary] <=> Arabinan [cytosol] | several | - | - | -
t_Starch | Starch [boundary] <=> Starch [cytosol] | several | - | - | -
t_octanoate | octanoate [boundary] <=> octanoate [cytosol] | several | - | - | -
t_Melibiose | Melibiose [boundary] <=> Melibiose [cytosol] | several | - | - | -
t_Amylose | Amylose [boundary] <=> Amylose [cytosol] | several | - | - | -
t_Raffinose_Melitose | Melitose [boundary] <=> Melitose [cytosol] | several | - | - | -
t_Isovaleric_acid | Isovaleric acid [boundary] <=> Isovaleric acid [cytosol] | several | - | - | -
t_H2O2 | H2O2 [boundary] <=> H2O2 [cytosol] | several | - | - | -
NADH dehydrogenase (ubiquinone-8 & 3 protons) (periplasm) | NADH [cytosol] + 4 H+ [cytosol] + Ubiquinone-8 [cytosol] => NAD [cytosol] + Ubiquinol-8 [cytosol] + 3 H+ [extracellularC] | several | 1.6.5.3 | - | -
NADH:ubiquinone oxidoreductase | QH2 [cytosol] => Q [cytosol] + 2 H+ [extracellularC] | several | 1.6.5.3, 1.6.99.3 | - | -
NADH dehydrogenase (ubiquinone-8 & 4 protons) | NADH [cytosol] + 5 H+ [cytosol] + Ubiquinone-8 [cytosol] => NAD [cytosol] + Ubiquinol-8 [cytosol] + 4 H+ [extracellularC] | several | 1.6.5.3 | - | -
NADH dehydrogenase (methylmenaquinone-7 & 4 protons) | NADH [cytosol] + 5 H+ [cytosol] + methylmenaquinone 7 [cytosol] => NAD [cytosol] + methymenaquinol 7 [cytosol] + 4 H+ [extracellularC] | several | 1.6.5.3 | - | -
NADH dehydrogenase (ubiquinone-8 & 3.5 protons) | NADH [cytosol] + 4.5 H+ [cytosol] + Ubiquinone-8 [cytosol] => NAD [cytosol] + Ubiquinol-8 [cytosol] + 3.5 H+ [extracellularC] | several | 1.6.5.3 | - | -
t_Sulfite | Sulfite [boundary] <=> Sulfite [cytosol] | several | - | - | -